Path2Models BMID000000140995: Biosynthesis of vancomycin group antibiotics
Organism: Caldicellulosiruptor bescii (strain ATCC BAA-1888 / DSM 6725 / Z-1320)
1 reaction and 2 genes.
The model assigns no subsystems; reactions are grouped by the KEGG pathway of their KEGG reaction, so a group may be only a fragment of its pathway. Arrows are two-way because the pipeline did not curate directions.

1. dTDPglucose 4,6-hydro-lyase (MNXR5009_i), EC 4.2.1.46
   H2O + dTDP-4-dehydro-6-deoxy-alpha-D-glucose ⇌ dTDP-alpha-D-glucose  (intracellular)
   Genes: rfbB [Athe_0056] or MetaCyc_GH8H_58_MONOMER

Genes: rfbB, MetaCyc_GH8H_58_MONOMER